One subsystem of model_r1 (LabFisUFV/lista-GEM), a genome-scale metabolic model of an organism or community that the file does not name: 5 reactions and 4 genes.

1. hydroxybenzoate octaprenyltransferase, EC 2.5.1.39
   4-hydroxybenzoate + hexaprenyl diphosphate → 3-hexaprenyl-4-hydroxybenzoic acid + diphosphate  (mitochondrion)
   Genes: ODQ72446.1
   Note: Included by getModelFromHomology

2. 2-aminoadipate transaminase, EC 2.6.1.39, 2.6.1.57, 2.6.1.7
   2-oxoadipic acid + L-glutamate ⇌ 2-oxoglutarate + L-2-aminoadipate  (cytoplasm)
   Genes: ODQ70471.1 or ODQ70511.1 or ODQ72953.1
   Note: Included by getModelFromHomology

3. phenylalanine transaminase, EC 2.6.1.39, 2.6.1.57
   2-oxoglutarate + L-phenylalanine ⇌ keto-phenylpyruvate + L-glutamate  (cytoplasm)
   Genes: ODQ70471.1 or ODQ70511.1
   Note: Included by getModelFromHomology

4. tyrosine transaminase, EC 2.6.1.39, 2.6.1.57
   3-(4-hydroxyphenyl)pyruvate + L-glutamate ⇌ 2-oxoglutarate + L-tyrosine  (cytoplasm)
   Genes: ODQ70471.1 or ODQ70511.1
   Note: Included by getModelFromHomology

5. tryptophan transaminase, EC 2.6.1.39, 2.6.1.57
   2-oxoglutarate + L-tryptophan → indole-3-pyruvate + L-glutamate  (cytoplasm)
   Genes: ODQ70471.1 or ODQ70511.1
   Note: Included by getModelFromHomology

Genes: ODQ70471.1, ODQ70511.1, ODQ72953.1, ODQ72446.1

Subsystem: Ubiquinone and other terpenoid-quinone biosynthesis